Aromatic Compounds Degradation, Nicotinic acid pathway in an organism or community that the file does not name
Subsystem of 793_or_mb1_mdr_rdr_dp_mb2_lib_bz_fix (JorgeAEP/JorgeEspejel_MasterThesis), a genome-scale metabolic model of an organism or community that the file does not name. It holds 6 reactions and 2 genes.
The model file names no subsystems; reactions are grouped by the subsystem or pathway that their identifiers have in BiGG, VMH, KEGG or MetaCyc, so a group may be only a fragment of its pathway.

- Nicotinate + 0.5 O2 => 6-Hydroxynicotinate in the cytosol. Nicotinic acid 6 Hydroxylase, encoded by COIDJP_01076 and COIDJP_01926. MetaNetX MNXR101859.
- 6-Hydroxynicotinate + 2 H+ + NADH + O2 => CO2 + 2,5-Dihydroxypyridine + H2O + NAD+ in the cytosol. 6 hydroxynicotinic acid monooxygenase (EC 1.14.13.114), no gene assigned. Rhea 27333, 27334; KEGG R08764; MetaNetX MNXR95097.
- 2,5-Dihydroxypyridine + O2 => H+ + N-Formyl maleamic acid in the cytosol. 2 5 dihydroxypyridine dioxygenase (EC 1.13.11.9), no gene assigned. Rhea 27522, 27523; KEGG R09125; MetaNetX MNXR103381.
- H2O + N-Formyl maleamic acid => Formate + H+ + Maleamate in the cytosol. N Formyl maleate deformylase (EC 3.5.1.106), no gene assigned. Rhea 30843, 30844; KEGG R09126; MetaNetX MNXR101944.
- H2O + Maleamate => Maleate + Ammonium in the cytosol. Pyrazinamidase (EC 3.5.1.107), no gene assigned. Rhea 27385, 27386; KEGG R03540; MetaNetX MNXR101345.
- Maleate <=> Fumarate in the cytosol. Maleate cis trans isomerase (EC 5.2.1.1), no gene assigned. Rhea 13169, 13170; KEGG R01087; MetaNetX MNXR101342.